Fatty acid metabolism - Acidilobus sp. 7A
KEGG pathway acia01212
Organism: Acidilobus sp. 7A (Prokaryotes > Archaea > Thermoproteota > Acidilobus)
Derived from the reference map by orthology, which does not show that the pathway is active here.
Class: Pathway map

Reactions:
  Acetoacetyl-[acp] => (3R)-3-Hydroxybutanoyl-[acyl-carrier protein]. (3R)-3-Hydroxybutanoyl-[acyl-carrier protein] + NADP+ <=> Acetoacetyl-[acp] + NADPH + H+ (R04533, EC 1.1.1.100). Catalysed by 3-oxoacyl-[acyl-carrier protein] reductase: SE86_00740, SE86_03810, SE86_05595, SE86_07100.
  3-Oxohexanoyl-[acp] => (3R)-3-Hydroxyhexanoyl-[acyl-carrier protein]. (3R)-3-Hydroxyhexanoyl-[acyl-carrier protein] + NADP+ <=> 3-Oxohexanoyl-[acp] + NADPH + H+ (R04953, EC 1.1.1.100). Catalysed by 3-oxoacyl-[acyl-carrier protein] reductase: SE86_00740, SE86_03810, SE86_05595, SE86_07100.
  3-Oxooctanoyl-[acp] => (3R)-3-Hydroxyoctanoyl-[acyl-carrier protein]. (3R)-3-Hydroxyoctanoyl-[acyl-carrier protein] + NADP+ <=> 3-Oxooctanoyl-[acp] + NADPH + H+ (R04536, EC 1.1.1.100). Catalysed by 3-oxoacyl-[acyl-carrier protein] reductase: SE86_00740, SE86_03810, SE86_05595, SE86_07100.
  3-Oxodecanoyl-[acp] => (3R)-3-Hydroxydecanoyl-[acyl-carrier protein]. (3R)-3-Hydroxydecanoyl-[acyl-carrier protein] + NADP+ <=> 3-Oxodecanoyl-[acp] + NADPH (R04534, EC 1.1.1.100). Catalysed by 3-oxoacyl-[acyl-carrier protein] reductase: SE86_00740, SE86_03810, SE86_05595, SE86_07100.
  3-Oxododecanoyl-[acp] => (3R)-3-Hydroxydodecanoyl-[acyl-carrier protein]. (3R)-3-Hydroxydodecanoyl-[acyl-carrier protein] + NADP+ <=> 3-Oxododecanoyl-[acp] + NADPH + H+ (R04964, EC 1.1.1.100). Catalysed by 3-oxoacyl-[acyl-carrier protein] reductase: SE86_00740, SE86_03810, SE86_05595, SE86_07100.
  3-Oxotetradecanoyl-[acp] => (3R)-3-Hydroxytetradecanoyl-[acyl-carrier protein]. (3R)-3-Hydroxytetradecanoyl-[acyl-carrier protein] + NADP+ <=> 3-Oxotetradecanoyl-[acp] + NADPH + H+ (R04566, EC 1.1.1.100). Catalysed by 3-oxoacyl-[acyl-carrier protein] reductase: SE86_00740, SE86_03810, SE86_05595, SE86_07100.
  3-Oxohexadecanoyl-[acp] => (3R)-3-Hydroxypalmitoyl-[acyl-carrier protein]. (3R)-3-Hydroxypalmitoyl-[acyl-carrier protein] + NADP+ <=> 3-Oxohexadecanoyl-[acp] + NADPH + H+ (R04543, EC 1.1.1.100). Catalysed by 3-oxoacyl-[acyl-carrier protein] reductase: SE86_00740, SE86_03810, SE86_05595, SE86_07100.
  Palmitoyl-CoA => trans-Hexadec-2-enoyl-CoA. Palmitoyl-CoA + FAD <=> trans-Hexadec-2-enoyl-CoA + FADH2 (R01279, EC 1.3.8.7). Catalysed by acyl-CoA dehydrogenase: SE86_06335.
  Tetradecanoyl-CoA => trans-Tetradec-2-enoyl-CoA. Tetradecanoyl-CoA + FAD <=> trans-Tetradec-2-enoyl-CoA + FADH2 (R03990, EC 1.3.8.7). Catalysed by acyl-CoA dehydrogenase: SE86_06335.
  Lauroyl-CoA => 2-trans-Dodecenoyl-CoA. Lauroyl-CoA + FAD <=> 2-trans-Dodecenoyl-CoA + FADH2 (R03857, EC 1.3.8.7). Catalysed by acyl-CoA dehydrogenase: SE86_06335.
  Decanoyl-CoA => trans-Dec-2-enoyl-CoA. Decanoyl-CoA + FAD <=> trans-Dec-2-enoyl-CoA + FADH2 (R04754, EC 1.3.8.7). Catalysed by acyl-CoA dehydrogenase: SE86_06335.
  Octanoyl-CoA => trans-Oct-2-enoyl-CoA. Octanoyl-CoA + FAD <=> trans-Oct-2-enoyl-CoA + FADH2 (R03777, EC 1.3.8.7). Catalysed by acyl-CoA dehydrogenase: SE86_06335.
  Hexanoyl-CoA => trans-Hex-2-enoyl-CoA. Hexanoyl-CoA + FAD <=> trans-Hex-2-enoyl-CoA + FADH2 (R04751, EC 1.3.8.7). Catalysed by acyl-CoA dehydrogenase: SE86_06335.
  3-Oxohexanoyl-CoA <=> Butanoyl-CoA + Acetyl-CoA. Acetyl-CoA + Butanoyl-CoA <=> CoA + 3-Oxohexanoyl-CoA (R01177, EC 2.3.1.9). Catalysed by acetyl-CoA C-acetyltransferase: SE86_00890, SE86_02405, SE86_06305, SE86_07480, SE86_07485.
  Butanoyl-CoA <=> Crotonoyl-CoA. Butanoyl-CoA + FAD <=> FADH2 + Crotonoyl-CoA (R01175, EC 1.3.8.7). Catalysed by acyl-CoA dehydrogenase: SE86_06335.
  Acetoacetyl-CoA <=> Acetyl-CoA. 2 Acetyl-CoA <=> CoA + Acetoacetyl-CoA (R00238, EC 2.3.1.9). Catalysed by acetyl-CoA C-acetyltransferase: SE86_00890, SE86_02405, SE86_06305, SE86_07480, SE86_07485.
  Hexadecanoic acid => Palmitoyl-CoA. ATP + Hexadecanoic acid + CoA <=> AMP + Palmitoyl-CoA + Diphosphate (R01280, EC 6.2.1.3). Catalysed by long-chain-fatty-acid---CoA ligase: SE86_05310.
  3-Oxostearoyl-[acp] => (3R)-3-Hydroxyoctadecanoyl-[acyl-carrier protein]. 3-Oxostearoyl-[acp] + NADPH + H+ <=> (3R)-3-Hydroxyoctadecanoyl-[acyl-carrier protein] + NADP+ (R07763, EC 1.1.1.100). Catalysed by 3-oxoacyl-[acyl-carrier protein] reductase: SE86_00740, SE86_03810, SE86_05595, SE86_07100.

Modules complete in this genome:
  beta-Oxidation, acyl-CoA synthesis (M00086)
